Alternate Carbon source in an organism or community that the file does not name
Subsystem of 126 (SBRG/bigg_models), a genome-scale metabolic model of an organism or community that the file does not name. It holds 3 reactions and 5 genes.

1. D Galactosamine transport via PEPPyr  periplasm (GALAMPTSpp)
   Phosphoenolpyruvate [cytosol] + D Galactosamine [periplasm] → D Galactosamine 6 phosphate [cytosol] + Pyruvate [cytosol]
   Genes: ECBD_0606 and ECBD_0602 and ECBD_0601 and ECBD_0600

2. N Acetyl D Galactosamine 6 phosphate isomerase (GALAM6PISO), EC 3.5.99, 5.3.1.-
   H2O + D Galactosamine 6 phosphate → D Tagatose 6 phosphate + Ammonium  (cytosol)
   Genes: ECBD_0599

3. D Galactosamine 6 phosphate isomerase (ACGAL6PISO)
   N Acetyl D galactosamine 6 phosphate + H2O → D Galactosamine 6 phosphate + Ammonium  (cytosol)
   Genes: ECBD_0599

Genes: ECBD_0599, ECBD_0606, ECBD_0602, ECBD_0601, ECBD_0600